One subsystem of Path2Models BMID000000140589, a genome-scale metabolic model of Slackia heliotrinireducens (strain ATCC 29202 / DSM 20476 / NCTC 11029 / RHS 1): 1 reaction.
The model assigns no subsystems; reactions are grouped by the KEGG pathway of their KEGG reaction, so a group may be only a fragment of its pathway. Arrows are two-way because the pipeline did not curate directions.

1. 2-trans,6-trans-farnesol:NADP+ 1-oxidoreductase, EC 1.1.1.216
   H(+) + (2E,6E)-farnesal + NADPH <=> (2E,6E)-farnesol + NADP(+)  (intracellular)

Subsystem: Sesquiterpenoid and triterpenoid biosynthesis